# Biosynthesis of cofactors - Klebsiella pneumoniae subsp. pneumoniae KPNIH29 (part 2 of 2)
KEGG pathway kpv01240
Organism: Klebsiella pneumoniae subsp. pneumoniae KPNIH29 (Prokaryotes > Bacteria > Enterobacteria > Klebsiella)
Derived from the reference map by orthology, which does not show that the pathway is active here.
Only part of this genome's gene assignments is listed here.

Pyridoxal phosphate biosynthesis, erythrose-4P => pyridoxal-P (module M00124, complete in this genome):
6. 3-Amino-2-oxopropyl phosphate => Pyridoxine phosphate. 3-Amino-2-oxopropyl phosphate + 1-Deoxy-D-xylulose 5-phosphate <=> Pyridoxine phosphate + Orthophosphate + 2 H2O (R05838, EC 2.6.99.2). Catalysed by pyridoxine 5-phosphate synthase: KPNIH29_19820.
7. Pyridoxine phosphate => Pyridoxal phosphate. Pyridoxine phosphate + Oxygen <=> Hydrogen peroxide + Pyridoxal phosphate (R00278, EC 1.4.3.5). Catalysed by pyridoxamine 5'-phosphate oxidase: KPNIH29_14800.

Pyrimidine ribonucleotide biosynthesis, UMP => UDP/UTP,CDP/CTP (module M00052, complete in this genome):
1. UMP <=> UDP. ATP + UMP <=> ADP + UDP (R00158, EC 2.7.4.22). Catalysed by uridylate kinase: KPNIH29_04790.
2. UDP <=> UTP. ATP + UDP <=> ADP + UTP (R00156, EC 2.7.4.6). Catalysed by nucleoside-diphosphate kinase: KPNIH29_19600.
3. UTP => CTP. ATP + UTP + Ammonia <=> ADP + Orthophosphate + CTP (R00571, EC 6.3.4.2). Catalysed by CTP synthase: pyrG (KPNIH29_21095). Alternatively: ATP + UTP + L-Glutamine + H2O <=> ADP + Orthophosphate + CTP + L-Glutamate (R00573, EC 6.3.4.2). Catalysed by CTP synthase: pyrG.
4. CTP <=> CDP. ATP + CDP <=> ADP + CTP (R00570, EC 2.7.4.6). Catalysed by nucleoside-diphosphate kinase: KPNIH29_19600.

Pantothenate biosynthesis, valine/L-aspartate => pantothenate (module M00119, complete in this genome):
1. L-Valine <=> 3-Methyl-2-oxobutanoic acid. L-Valine + 2-Oxoglutarate <=> 3-Methyl-2-oxobutanoic acid + L-Glutamate (R01214, EC 2.6.1.42). Catalysed by branched-chain amino acid aminotransferase: KPNIH29_00600.
2. 3-Methyl-2-oxobutanoic acid => 2-Dehydropantoate. 5,10-Methylenetetrahydrofolate + 3-Methyl-2-oxobutanoic acid + H2O <=> Tetrahydrofolate + 2-Dehydropantoate (R01226, EC 2.1.2.11). Catalysed by 3-methyl-2-oxobutanoate hydroxymethyltransferase: panB (KPNIH29_04555).
3. 2-Dehydropantoate => (R)-Pantoate. (R)-Pantoate + NADP+ <=> 2-Dehydropantoate + NADPH + H+ (R02472, EC 1.1.1.169). Catalysed by 2-dehydropantoate 2-reductase: KPNIH29_05810, KPNIH29_11705, KPNIH29_17285.
4. New starting compound: L-Aspartate => beta-Alanine. L-Aspartate <=> beta-Alanine + CO2 (R00489, EC 4.1.1.11). Catalysed by aspartate 1-decarboxylase: KPNIH29_04545.
5. (R)-Pantoate + beta-Alanine => Pantothenate. ATP + (R)-Pantoate + beta-Alanine <=> AMP + Diphosphate + Pantothenate (R02473, EC 6.3.2.1). Catalysed by pantoate--beta-alanine ligase: panC (KPNIH29_04550).

Coenzyme A biosynthesis, pantothenate => CoA (module M00120, complete in this genome):
1. Pantothenate => D-4'-Phosphopantothenate. ATP + Pantothenate <=> ADP + D-4'-Phosphopantothenate (R03018, EC 2.7.1.33). Catalysed by type I pantothenate kinase: KPNIH29_01035.
2. D-4'-Phosphopantothenate => (R)-4'-Phosphopantothenoyl-L-cysteine. CTP + D-4'-Phosphopantothenate + L-Cysteine <=> CMP + Diphosphate + (R)-4'-Phosphopantothenoyl-L-cysteine (R04231, EC 6.3.2.5). Catalysed by phosphopantothenoylcysteine decarboxylase / phosphopantothenate---cysteine ligase: KPNIH29_25450.
3. (R)-4'-Phosphopantothenoyl-L-cysteine => Pantetheine 4'-phosphate. (R)-4'-Phosphopantothenoyl-L-cysteine <=> Pantetheine 4'-phosphate + CO2 (R03269, EC 4.1.1.36). Catalysed by phosphopantothenoylcysteine decarboxylase / phosphopantothenate---cysteine ligase: KPNIH29_25450.
4. Pantetheine 4'-phosphate => Dephospho-CoA. ATP + Pantetheine 4'-phosphate <=> Diphosphate + Dephospho-CoA (R03035, EC 2.7.7.3). Catalysed by pantetheine-phosphate adenylyltransferase: coaD (KPNIH29_25425).
5. Dephospho-CoA => CoA. ATP + Dephospho-CoA <=> ADP + CoA (R00130, EC 2.7.1.24). Catalysed by dephospho-CoA kinase: coaE (KPNIH29_04360).

Biotin biosynthesis, pimeloyl-ACP/CoA => biotin (module M00123, complete in this genome):
1. Pimeloyl-[acyl-carrier protein] => 8-Amino-7-oxononanoate. Pimeloyl-[acyl-carrier protein] + L-Alanine <=> 8-Amino-7-oxononanoate + Acyl-carrier protein + CO2 (R10124, EC 2.3.1.47). Catalysed by 8-amino-7-oxononanoate synthase: KPNIH29_08370.
2. New starting compound: Pimeloyl-CoA => 8-Amino-7-oxononanoate. Pimeloyl-CoA + L-Alanine <=> 8-Amino-7-oxononanoate + CoA + CO2 (R03210, EC 2.3.1.47). Catalysed by 8-amino-7-oxononanoate synthase: KPNIH29_08370.
3. 8-Amino-7-oxononanoate => 7,8-Diaminononanoate. S-Adenosyl-L-methionine + 8-Amino-7-oxononanoate <=> S-Adenosyl-4-methylthio-2-oxobutanoate + 7,8-Diaminononanoate (R03231, EC 2.6.1.62). Catalysed by adenosylmethionine---8-amino-7-oxononanoate aminotransferase: KPNIH29_08360.
4. 7,8-Diaminononanoate => Dethiobiotin. ATP + 7,8-Diaminononanoate + CO2 <=> ADP + Orthophosphate + Dethiobiotin (R03182, EC 6.3.3.3). Catalysed by dethiobiotin synthetase: bioD (KPNIH29_08380), KPNIH29_12595.
5. Dethiobiotin => Biotin. Dethiobiotin + Sulfur donor + 2 S-Adenosyl-L-methionine + 2 e- + 2 H+ <=> Biotin + 2 L-Methionine + 2 5'-Deoxyadenosine (R01078, EC 2.8.1.6). Catalysed by biotin synthase: KPNIH29_08365.

Molybdenum cofactor biosynthesis, GTP => molybdenum cofactor (module M00880, complete in this genome):
1. GTP => (8S)-3',8-Cyclo-7,8-dihydroguanosine 5'-triphosphate. GTP + S-Adenosyl-L-methionine + Reduced acceptor <=> (8S)-3',8-Cyclo-7,8-dihydroguanosine 5'-triphosphate + 5'-Deoxyadenosine + L-Methionine + Acceptor (R09394, EC 4.1.99.22). Catalysed by GTP 3',8-cyclase: moaA (KPNIH29_08420).
2. (8S)-3',8-Cyclo-7,8-dihydroguanosine 5'-triphosphate => Precursor Z. (8S)-3',8-Cyclo-7,8-dihydroguanosine 5'-triphosphate + H2O <=> Precursor Z + Diphosphate (R11372, EC 4.6.1.17). Catalysed by cyclic pyranopterin monophosphate synthase: moaC (KPNIH29_08430).
3. Precursor Z => Molybdopterin. Precursor Z + 2 Thiocarboxy-[sulfur-carrier protein] <=> Molybdopterin + 2 Sulfur-carrier protein (R09395, EC 2.8.1.12). Catalysed by molybdopterin synthase catalytic subunit: moaE (KPNIH29_08440).
4. Molybdopterin => Adenylated molybdopterin. ATP + Molybdopterin <=> Diphosphate + Adenylated molybdopterin (R09726, EC 2.7.7.75). Catalysed by molybdopterin adenylyltransferase: KPNIH29_08425; molybdopterin adenylyltransferase: mogA (KPNIH29_03895).
5. Adenylated molybdopterin => Molybdoenzyme molybdenum cofactor. Adenylated molybdopterin + Molybdate <=> Molybdoenzyme molybdenum cofactor + AMP + H2O (R09735, EC 2.10.1.1). Catalysed by molybdopterin molybdotransferase: KPNIH29_08690.

Adenine ribonucleotide biosynthesis, IMP => ADP,ATP (module M00049, complete in this genome):
1. IMP => N6-(1,2-Dicarboxyethyl)-AMP. GTP + IMP + L-Aspartate <=> GDP + Orthophosphate + N6-(1,2-Dicarboxyethyl)-AMP (R01135, EC 6.3.4.4). Catalysed by adenylosuccinate synthase: KPNIH29_02275.
2. N6-(1,2-Dicarboxyethyl)-AMP => AMP. N6-(1,2-Dicarboxyethyl)-AMP <=> Fumarate + AMP (R01083, EC 4.3.2.2). Catalysed by adenylosuccinate lyase: KPNIH29_10095.
3. AMP => ADP. ATP + AMP <=> 2 ADP (R00127, EC 2.7.4.3). Catalysed by adenylate kinase: adk (KPNIH29_06210).
4. ADP => ATP. ATP + NDP <=> ADP + Nucleoside triphosphate (R00331, EC 2.7.4.6). Catalysed by nucleoside-diphosphate kinase: KPNIH29_19600.

Lipoic acid biosynthesis, plants and bacteria, octanoyl-ACP => dihydrolipoyl-E2/H (module M00881, complete in this genome):
1. Octanoyl-[acp] => [Lipoyl-carrier protein E2]-N6-octanoyl-L-lysine. Octanoyl-[acp] + Lipoyl-carrier protein E2 <=> [Lipoyl-carrier protein E2]-N6-octanoyl-L-lysine + Acyl-carrier protein (R12427, EC 2.3.1.181). Catalysed by lipoyl(octanoyl) transferase: KPNIH29_07665.
2. [Lipoyl-carrier protein E2]-N6-octanoyl-L-lysine => Enzyme N6-(dihydrolipoyl)lysine. [Lipoyl-carrier protein E2]-N6-octanoyl-L-lysine + [Fe-S] cluster scaffold protein carrying a [4Fe-4S]2+ cluster + 2 S-Adenosyl-L-methionine + 2 Reduced [2Fe-2S] ferredoxin + 8 H+ <=> Enzyme N6-(dihydrolipoyl)lysine + [Fe-S] cluster scaffold protein + 2 Hydrogen sulfide + 4 Fe2+ + 2 L-Methionine + 2 5'-Deoxyadenosine + 2 Oxidized [2Fe-2S] ferredoxin (R12423, EC 2.8.1.8). Catalysed by lipoyl synthase: KPNIH29_07655.
3. From the substrate of step 1: Octanoyl-[acp] => [Glycine cleavage system H]-N6-octanoyl-L-lysine. Octanoyl-[acp] + Glycine cleavage system H <=> [Glycine cleavage system H]-N6-octanoyl-L-lysine + Acyl-carrier protein (R12428, EC 2.3.1.181). Catalysed by lipoyl(octanoyl) transferase: KPNIH29_07665.
4. [Glycine cleavage system H]-N6-octanoyl-L-lysine => Dihydrolipoylprotein. [Glycine cleavage system H]-N6-octanoyl-L-lysine + [Fe-S] cluster scaffold protein carrying a [4Fe-4S]2+ cluster + 2 S-Adenosyl-L-methionine + 2 Reduced [2Fe-2S] ferredoxin + 8 H+ <=> Dihydrolipoylprotein + [Fe-S] cluster scaffold protein + 2 Hydrogen sulfide + 4 Fe2+ + 2 L-Methionine + 2 5'-Deoxyadenosine + 2 Oxidized [2Fe-2S] ferredoxin (R12424, EC 2.8.1.8). Catalysed by lipoyl synthase: KPNIH29_07655.

Glutathione biosynthesis, glutamate => glutathione (module M00118, complete in this genome):
1. L-Glutamate => gamma-L-Glutamyl-L-cysteine. ATP + L-Glutamate + L-Cysteine <=> ADP + Orthophosphate + gamma-L-Glutamyl-L-cysteine (R00894, EC 6.3.2.2). Catalysed by glutamate---cysteine ligase: KPNIH29_20555.
2. gamma-L-Glutamyl-L-cysteine => Glutathione. ATP + gamma-L-Glutamyl-L-cysteine + Glycine <=> ADP + Orthophosphate + Glutathione (R00497, EC 6.3.2.3). Catalysed by glutathione synthase: KPNIH29_22400.

Cobalamin biosynthesis, anaerobic, uroporphyrinogen III => sirohydrochlorin => cobyrinate a,c-diamide (module M00924, partly present):
1. Uroporphyrinogen III => Precorrin 2. Reaction R03194 (KPNIH29_21040, cysG, KPNIH29_00770), as in step 6 of module M00846.
2. Precorrin 2 => Sirohydrochlorin. Reaction R03947 (KPNIH29_21040, cysG), as in step 7 of module M00846.
3. Sirohydrochlorin => Cobalt-sirohydrochlorin. Sirohydrochlorin + Cobalt ion <=> Cobalt-sirohydrochlorin + 2 H+ (R05807, EC 4.99.1.3). Catalysed by sirohydrochlorin cobaltochelatase: KPNIH29_21375.
4. Cobalt-sirohydrochlorin => Cobalt-factor III. Cobalt-sirohydrochlorin + S-Adenosyl-L-methionine <=> Cobalt-factor III + S-Adenosyl-L-homocysteine (R05808, EC 2.1.1.151). Catalysed by precorrin-2/cobalt-factor-2 C20-methyltransferase: KPNIH29_21370.
5. Cobalt-factor III => Cobalt-precorrin 4. S-Adenosyl-L-methionine + Cobalt-factor III + Reduced acceptor <=> S-Adenosyl-L-homocysteine + Cobalt-precorrin 4 + Acceptor (R11580, EC 2.1.1.272). Catalysed by precorrin-3B C17-methyltransferase / cobalt-factor III methyltransferase: cbiH (KPNIH29_21385).
6. Cobalt-precorrin 4 => Cobalt-precorrin 5A. Cobalt-precorrin 4 + S-Adenosyl-L-methionine <=> Cobalt-precorrin 5A + S-Adenosyl-L-homocysteine (R05810, EC 2.1.1.271). Catalysed by precorrin-4/cobalt-precorrin-4 C11-methyltransferase: cbiF (KPNIH29_21395).
7. Cobalt-precorrin 5A => Cobalt-precorrin 5B. Cobalt-precorrin 5A + H2O <=> Cobalt-precorrin 5B + Acetaldehyde (R07772, EC 3.7.1.12). Catalysed by cobalt-precorrin 5A hydrolase: KPNIH29_21390.
8. Cobalt-precorrin 5B => Cobalt-precorrin 6. Cobalt-precorrin 5B + S-Adenosyl-L-methionine <=> Cobalt-precorrin 6 + S-Adenosyl-L-homocysteine (R07773, EC 2.1.1.195). Catalysed by cobalt-precorrin-5B (C1)-methyltransferase: cbiD (KPNIH29_21410).
9. Cobalt-precorrin 6 => Cobalt-dihydro-precorrin 6. Cobalt-precorrin 6 + NADH + H+ <=> Cobalt-dihydro-precorrin 6 + NAD+ (R05812, EC 1.3.1.106). Catalysed by precorrin-6A/cobalt-precorrin-6A reductase: KPNIH29_21380.
10. Cobalt-dihydro-precorrin 6 => Cobalt-precorrin 7. Cobalt-dihydro-precorrin 6 + S-Adenosyl-L-methionine <=> Cobalt-precorrin 7 + S-Adenosyl-L-homocysteine + CO2 (R07774, EC 2.1.1.196). Catalysed by cobalt-precorrin-6B (C15)-methyltransferase: KPNIH29_21400.
11. Cobalt-precorrin 7 => Cobalt-precorrin 8. Cobalt-precorrin 7 + S-Adenosyl-L-methionine <=> Cobalt-precorrin 8 + S-Adenosyl-L-homocysteine (R07775, EC 2.1.1.289). Catalysed by cobalt-precorrin-7 (C5)-methyltransferase: KPNIH29_21405.
12. Cobalt-precorrin 8 <=> Cobyrinate (R05814, EC 5.4.99.60). Catalysed by precorrin-8X/cobalt-precorrin-8 methylmutase: cbiC (KPNIH29_21415).
13. Cobyrinate => Cob(II)yrinate a,c diamide. Cobyrinate + 2 L-Glutamine + 2 ATP + 2 H2O <=> Cob(II)yrinate a,c diamide + 2 L-Glutamate + 2 ADP + 2 Orthophosphate (R05815, EC 6.3.5.11). Catalysed by cobyrinic acid a,c-diamide synthase: KPNIH29_21425.

Ubiquinone biosynthesis, O2-independent, prokaryotes, chorismate (+ polyprenyl-PP) => ubiquinol (module M00989, partly present):
1. Chorismate <=> 4-Hydroxybenzoate. Reaction R01302 (ubiC), as in step 1 of module M00117.
2. 4-Hydroxybenzoate + all-trans-Polyprenyl diphosphate => 4-Hydroxy-3-polyprenylbenzoate. Reaction R05000 (ubiA), as in step 2 of module M00117.
3. 4-Hydroxy-3-polyprenylbenzoate => 2-Polyprenylphenol. Reaction R04985 (KPNIH29_00960, KPNIH29_18820, KPNIH29_20955), as in step 3 of module M00117.
4. 2-Polyprenylphenol => 2-Polyprenyl-6-hydroxyphenol. 2-Polyprenylphenol + Prephenate + Acceptor <=> 2-Polyprenyl-6-hydroxyphenol + Phenylpyruvate + CO2 + Reduced acceptor (R13439, EC 1.97.1.15). Catalysed by 2-(all-trans-polyprenyl)phenol 6-hydroxylase (prephenate) UbiU: KPNIH29_23365; 2-(all-trans-polyprenyl)phenol 6-hydroxylase (prephenate) UbiV: KPNIH29_23370.
5. 2-Polyprenyl-6-hydroxyphenol => 2-Polyprenyl-6-methoxyphenol. Reaction R08769 (KPNIH29_18500), as in step 5 of module M00117.
6. 2-Polyprenyl-6-methoxyphenol => 2-Methoxy-6-all-trans-polyprenyl-1,4-benzoquinol. 2-Polyprenyl-6-methoxyphenol + Prephenate + Acceptor <=> 2-Methoxy-6-all-trans-polyprenyl-1,4-benzoquinol + Phenylpyruvate + CO2 + Reduced acceptor (R13440, EC 1.97.1.15). Catalysed by 2-(all-trans-polyprenyl)phenol 6-hydroxylase (prephenate) UbiU: KPNIH29_23365; 2-(all-trans-polyprenyl)phenol 6-hydroxylase (prephenate) UbiV: KPNIH29_23370.
7. 2-Methoxy-6-all-trans-polyprenyl-1,4-benzoquinol => 5-Methoxy-2-methyl-3-(all-trans-polyprenyl)benzene-1,4-diol. Reaction R09737 (ubiE), as in step 7 of module M00117.
8. 5-Methoxy-2-methyl-3-(all-trans-polyprenyl)benzene-1,4-diol => 3-Demethylubiquinol. 5-Methoxy-2-methyl-3-(all-trans-polyprenyl)benzene-1,4-diol + Prephenate + Acceptor <=> 3-Demethylubiquinol + Phenylpyruvate + CO2 + Reduced acceptor (R13441, EC 1.97.1.15). Catalysed by 2-(all-trans-polyprenyl)phenol 6-hydroxylase (prephenate) UbiU: KPNIH29_23365; 2-(all-trans-polyprenyl)phenol 6-hydroxylase (prephenate) UbiV: KPNIH29_23370.
9. 3-Demethylubiquinol => Ubiquinol. Reaction R12657 (KPNIH29_18500), as in step 9 of module M00117.

Cobalamin biosynthesis, aerobic, uroporphyrinogen III => precorrin 2 => cobyrinate a,c-diamide (module M00925, partly present):
1. Uroporphyrinogen III => Precorrin 2. Reaction R03194 (KPNIH29_21040, cysG, KPNIH29_00770), as in step 6 of module M00846.
2. Precorrin 2 => Precorrin 3A. S-Adenosyl-L-methionine + Precorrin 2 <=> S-Adenosyl-L-homocysteine + Precorrin 3A + H+ (R03948, EC 2.1.1.130). Catalysed by precorrin-2/cobalt-factor-2 C20-methyltransferase: KPNIH29_21370.
3. Precorrin 3A => Precorrin 3B. Reaction R05217.
4. Precorrin 3B => Precorrin 4. S-Adenosyl-L-methionine + Precorrin 3B <=> S-Adenosyl-L-homocysteine + Precorrin 4 (R05180, EC 2.1.1.131). Catalysed by precorrin-3B C17-methyltransferase / cobalt-factor III methyltransferase: cbiH.
5. Precorrin 4 => Precorrin 5. S-Adenosyl-L-methionine + Precorrin 4 <=> S-Adenosyl-L-homocysteine + Precorrin 5 (R05181, EC 2.1.1.133). Catalysed by precorrin-4/cobalt-precorrin-4 C11-methyltransferase: cbiF.
6. Precorrin 5 => Precorrin 6X. Reaction R05219.
7. Precorrin 6X => Precorrin 6Y. Precorrin 6Y + NADP+ <=> Precorrin 6X + NADPH + H+ (R05150, EC 1.3.1.54). Catalysed by precorrin-6A/cobalt-precorrin-6A reductase: KPNIH29_21380.
8. Precorrin 6Y => Precorrin 8X. Reaction R05149.
9. Precorrin 8X <=> Hydrogenobyrinate (R05177, EC 5.4.99.61). Catalysed by precorrin-8X/cobalt-precorrin-8 methylmutase: cbiC.
10. Hydrogenobyrinate => Hydrogenobyrinate a,c diamide. Hydrogenobyrinate + 2 L-Glutamine + 2 ATP + 2 H2O <=> Hydrogenobyrinate a,c diamide + 2 Orthophosphate + 2 L-Glutamate + 2 ADP (R05224, EC 6.3.5.9). Catalysed by cobyrinic acid a,c-diamide synthase: KPNIH29_21425.
11. Hydrogenobyrinate a,c diamide => Cob(II)yrinate a,c diamide. Reaction R05227.

De novo pyrimidine biosynthesis, glutamine (+ PRPP) => UMP (module M00051, partly present):
1. L-Glutamine => Carbamoyl phosphate. 2 ATP + L-Glutamine + HCO3- + H2O <=> 2 ADP + Orthophosphate + L-Glutamate + Carbamoyl phosphate (R00575, EC 6.3.5.5). Catalysed by carbamoyl-phosphate synthase large subunit: carB (KPNIH29_04015); carbamoyl-phosphate synthase small subunit: KPNIH29_04010.
2. Carbamoyl phosphate => N-Carbamoyl-L-aspartate. Carbamoyl phosphate + L-Aspartate <=> Orthophosphate + N-Carbamoyl-L-aspartate (R01397, EC 2.1.3.2). Catalysed by aspartate carbamoyltransferase catalytic subunit: KPNIH29_02710.
3. N-Carbamoyl-L-aspartate => (S)-Dihydroorotate. (S)-Dihydroorotate + H2O <=> N-Carbamoyl-L-aspartate (R01993, EC 3.5.2.3). Catalysed by dihydroorotase: KPNIH29_02605, KPNIH29_09750.
4. (S)-Dihydroorotate => Orotate. (S)-Dihydroorotate + Quinone <=> Orotate + Hydroquinone (R01868, EC 1.3.5.2). Catalysed by dihydroorotate dehydrogenase: KPNIH29_09275.
5. Orotate + 5-Phospho-alpha-D-ribose 1-diphosphate => Orotidine 5'-phosphate. Orotidine 5'-phosphate + Diphosphate <=> Orotate + 5-Phospho-alpha-D-ribose 1-diphosphate (R01870, EC 2.4.2.10). Catalysed by orotate phosphoribosyltransferase: pyrE (KPNIH29_25470).
6. Orotidine 5'-phosphate => UMP. Orotidine 5'-phosphate <=> UMP + CO2 (R00965, EC 4.1.1.23). Catalysed by orotidine-5'-phosphate decarboxylase: KPNIH29_11120.

C1-unit interconversion, prokaryotes (module M00140, partly present):
1. Tetrahydrofolate => 5,10-Methylenetetrahydrofolate. 5,10-Methylenetetrahydrofolate + Glycine + H2O <=> Tetrahydrofolate + L-Serine (R00945, EC 2.1.2.1). Catalysed by glycine hydroxymethyltransferase: KPNIH29_19750.
2. 5,10-Methylenetetrahydrofolate <=> 5,10-Methenyltetrahydrofolate. 5,10-Methylenetetrahydrofolate + NADP+ <=> 5,10-Methenyltetrahydrofolate + NADPH (R01220, EC 1.5.1.5). Catalysed by methylenetetrahydrofolate dehydrogenase (NADP+) / methenyltetrahydrofolate cyclohydrolase: KPNIH29_06365.
3. 5,10-Methenyltetrahydrofolate <=> 10-Formyltetrahydrofolate. 5,10-Methenyltetrahydrofolate + H2O <=> 10-Formyltetrahydrofolate + H+ (R01655, EC 3.5.4.9). Catalysed by methylenetetrahydrofolate dehydrogenase (NADP+) / methenyltetrahydrofolate cyclohydrolase: KPNIH29_06365.
4. 10-Formyltetrahydrofolate => Tetrahydrofolate. Reaction R00943.

Further reactions:
Coproporphyrin III => Fe-coproporphyrin III. Fe-coproporphyrin III + 2 H+ <=> Coproporphyrin III + Fe2+ (R11329, EC 4.99.1.9). Catalysed by protoporphyrin/coproporphyrin ferrochelatase: KPNIH29_06215.
D-Fructose 6-phosphate => D-Mannose 6-phosphate. D-Mannose 6-phosphate <=> D-Fructose 6-phosphate (R00772, EC 5.3.1.8). Catalysed by mannose-6-phosphate isomerase: KPNIH29_12015.
D-Glucose 1-phosphate => UDP-glucose. UTP + D-Glucose 1-phosphate <=> Diphosphate + UDP-glucose (R00289, EC 2.7.7.9). Catalysed by UTP--glucose-1-phosphate uridylyltransferase: KPNIH29_15975, KPNIH29_17855.
UDP-glucose => UDP-glucuronate. UDP-glucose + H2O + 2 NAD+ <=> UDP-glucuronate + 2 NADH + 2 H+ (R00286, EC 1.1.1.22). Catalysed by UDPglucose 6-dehydrogenase: KPNIH29_17750.
L-Gulonate => L-Gulono-1,4-lactone. L-Gulono-1,4-lactone + H2O <=> L-Gulonate (R02933, EC 3.1.1.17). Catalysed by gluconolactonase: KPNIH29_25465.
Thiamin monophosphate => Thiamine. Thiamin monophosphate + H2O <=> Thiamine + Orthophosphate (R02135, EC 3.1.3.1). Catalysed by alkaline phosphatase: KPNIH29_05545.
8-Amino-7-(carboxyamino)nonanoate => Dethiobiotin. 8-Amino-7-(carboxyamino)nonanoate + ATP <=> Dethiobiotin + ADP + Orthophosphate (R12934, EC 6.3.3.3). Catalysed by dethiobiotin synthetase: bioD, KPNIH29_12595.
Chorismate => 4-Amino-4-deoxychorismate. Chorismate + L-Glutamine <=> 4-Amino-4-deoxychorismate + L-Glutamate (R01716, EC 2.6.1.85). Catalysed by para-aminobenzoate synthetase component II: KPNIH29_24245; para-aminobenzoate synthetase component I: pabB (KPNIH29_16620).
4-Amino-4-deoxychorismate => 4-Aminobenzoate. 4-Amino-4-deoxychorismate <=> 4-Aminobenzoate + Pyruvate (R05553, EC 4.1.3.38). Catalysed by 4-amino-4-deoxychorismate lyase: KPNIH29_09850.
Phylloquinone => Phylloquinol. Phylloquinone + NADH + H+ <=> Phylloquinol + NAD+ (R03816, EC 1.6.5.2). Catalysed by NAD(P)H dehydrogenase (quinone): KPNIH29_03285; NAD(P)H dehydrogenase (quinone): KPNIH29_09525; NAD(P)H dehydrogenase (quinone): KPNIH29_02415.
Heme => Heme O. Heme + H2O + trans,trans-Farnesyl diphosphate <=> Heme O + Diphosphate (R07411, EC 2.5.1.141). Catalysed by heme o synthase: KPNIH29_05870.
GTP => 7,8-Dihydroneopterin 3'-triphosphate. GTP + H2O <=> 7,8-Dihydroneopterin 3'-triphosphate + Formate (R00424, EC 3.5.4.16). Catalysed by GTP cyclohydrolase IA: folE.
7,8-Dihydroneopterin 3'-triphosphate => 6-Pyruvoyltetrahydropterin. 7,8-Dihydroneopterin 3'-triphosphate <=> 6-Pyruvoyltetrahydropterin + Triphosphate (R04286, EC 4.2.3.12). Catalysed by 6-pyruvoyltetrahydropterin/6-carboxytetrahydropterin synthase: KPNIH29_21070.
4-Methyl-5-(2-phosphooxyethyl)thiazole + 4-Amino-5-hydroxymethyl-2-methylpyrimidine diphosphate => Thiamin monophosphate. 4-Amino-5-hydroxymethyl-2-methylpyrimidine diphosphate + 4-Methyl-5-(2-phosphooxyethyl)thiazole <=> Diphosphate + Thiamin monophosphate (R03223, EC 2.5.1.3). Catalysed by thiamine-phosphate pyrophosphorylase: KPNIH29_01150.
Menaquinone => Menaquinol. Menaquinone + H+ + NADH <=> Menaquinol + NAD+ (R02964, EC 1.6.5.2). Catalysed by NAD(P)H dehydrogenase (quinone): KPNIH29_03285; NAD(P)H dehydrogenase (quinone): KPNIH29_09525; NAD(P)H dehydrogenase (quinone): KPNIH29_02415.
NAD+ => NADP+. ATP + NAD+ <=> ADP + NADP+ (R00104, EC 2.7.1.23). Catalysed by NAD+ kinase: ppnK (KPNIH29_20075).
Dihydrofolate <=> Folate. Dihydrofolate + NAD+ <=> Folate + NADH + H+ (R02235, EC 1.5.1.3). Catalysed by dihydrofolate reductase: folA.
Folate => Tetrahydrofolate. Tetrahydrofolate + 2 NAD+ <=> Folate + 2 NADH + 2 H+ (R00937, EC 1.5.1.3). Catalysed by dihydrofolate reductase: folA.
Tetrahydrofolate <=> THF-L-glutamate. ATP + Tetrahydrofolate + L-Glutamate <=> ADP + Orthophosphate + THF-L-glutamate (R00942, EC 6.3.2.17). Catalysed by dihydrofolate synthase / folylpolyglutamate synthase: KPNIH29_18840.
Folate => Tetrahydrofolate. Tetrahydrofolate + 2 NADP+ <=> Folate + 2 NADPH + 2 H+ (R00940, EC 1.5.1.3). Catalysed by dihydrofolate reductase: folA.
Dihydrofolate <=> Folate. Dihydrofolate + NADP+ <=> Folate + NADPH + H+ (R02236, EC 1.5.1.3). Catalysed by dihydrofolate reductase: folA.
UDP-glucuronate <=> UDP-D-galacturonate (R01385, EC 5.1.3.6). Catalysed by UDP-glucuronate 4-epimerase: KPNIH29_17735.
Thiamine => 5-(2-Hydroxyethyl)-4-methylthiazole + 4-Amino-5-hydroxymethyl-2-methylpyrimidine. Thiamine + H2O <=> 4-Amino-5-hydroxymethyl-2-methylpyrimidine + 5-(2-Hydroxyethyl)-4-methylthiazole + H+ (R02133, EC 3.5.99.2). Catalysed by thiaminase (transcriptional activator TenA): KPNIH29_13425, KPNIH29_13830.
4-Amino-5-hydroxymethyl-2-methylpyrimidine => 4-Amino-2-methyl-5-(phosphooxymethyl)pyrimidine. ATP + 4-Amino-5-hydroxymethyl-2-methylpyrimidine <=> ADP + 4-Amino-2-methyl-5-(phosphooxymethyl)pyrimidine (R03471, EC 2.7.1.49). Catalysed by hydroxymethylpyrimidine/phosphomethylpyrimidine kinase: KPNIH29_18015.
5-(2-Hydroxyethyl)-4-methylthiazole => 4-Methyl-5-(2-phosphooxyethyl)thiazole. ATP + 5-(2-Hydroxyethyl)-4-methylthiazole <=> ADP + 4-Methyl-5-(2-phosphooxyethyl)thiazole (R04448, EC 2.7.1.50). Catalysed by hydroxyethylthiazole kinase: KPNIH29_18020.
Enzyme N6-(dihydrolipoyl)lysine <=> Enzyme N6-(lipoyl)lysine. Enzyme N6-(dihydrolipoyl)lysine + NAD+ <=> Enzyme N6-(lipoyl)lysine + NADH + H+ (R07618, EC 1.8.1.4). Catalysed by dihydrolipoyl dehydrogenase: KPNIH29_04440.
Pyridoxal <=> Pyridoxal phosphate. ATP + Pyridoxal <=> ADP + Pyridoxal phosphate (R00174, EC 2.7.1.35). Catalysed by pyridoxine kinase: KPNIH29_14790, pdxK (KPNIH29_19185).
L-Methionine => S-Adenosyl-L-methionine. Orthophosphate + Diphosphate + S-Adenosyl-L-methionine <=> ATP + L-Methionine + H2O (R00177, EC 2.5.1.6). Catalysed by S-adenosylmethionine synthetase: KPNIH29_22375.
Nicotinamide => Nicotinate. Nicotinamide + H2O <=> Nicotinate + Ammonia (R01268, EC 3.5.1.19). Catalysed by nicotinamidase/pyrazinamidase: KPNIH29_10715.
Nicotinate => Nicotinate D-ribonucleotide. Nicotinate D-ribonucleotide + Diphosphate + ADP + Orthophosphate <=> Nicotinate + 5-Phospho-alpha-D-ribose 1-diphosphate + ATP + H2O + H+ (R01724, EC 6.3.4.21). Catalysed by nicotinate phosphoribosyltransferase: KPNIH29_09235.
Cob(I)alamin => Cobamide coenzyme. ATP + Cob(I)alamin <=> Triphosphate + Cobamide coenzyme (R01492, EC 2.5.1.154, 2.5.1.17). Catalysed by cob(I)alamin adenosyltransferase: KPNIH29_22965; ethanolamine utilization cobalamin adenosyltransferase: KPNIH29_19330; cob(I)alamin adenosyltransferase: KPNIH29_11045.
Pyridoxine <=> Pyridoxine phosphate. ATP + Pyridoxine <=> ADP + Pyridoxine phosphate (R01909, EC 2.7.1.35). Catalysed by pyridoxine kinase: KPNIH29_14790, pdxK.
L-Cysteine => [Enzyme]-S-sulfanylcysteine. [Enzyme]-cysteine + L-Cysteine <=> [Enzyme]-S-sulfanylcysteine + L-Alanine (R07460, EC 2.8.1.7). Catalysed by cysteine desulfurase: KPNIH29_17570, KPNIH29_19670.
Octanoic acid => [Lipoyl-carrier protein E2]-N6-octanoyl-L-lysine. ATP + Octanoic acid + Lipoyl-carrier protein E2 <=> [Lipoyl-carrier protein E2]-N6-octanoyl-L-lysine + AMP + Diphosphate (R12429, EC 6.3.1.20). Catalysed by lipoate---protein ligase: lplA (KPNIH29_03770).
7,8-Dihydrobiopterin => Tetrahydrobiopterin. Tetrahydrobiopterin + NADP+ <=> 7,8-Dihydrobiopterin + NADPH + H+ (R11765, EC 1.5.1.3). Catalysed by dihydrofolate reductase: folA.
THF-polyglutamate <=> THF-polyglutamate. ATP + THF-polyglutamate(n) + L-Glutamate <=> ADP + Orthophosphate + THF-polyglutamate(n+1) (R04241, EC 6.3.2.17). Catalysed by dihydrofolate synthase / folylpolyglutamate synthase: KPNIH29_18840.

Modules complete in this genome:
Riboflavin biosynthesis, plants and bacteria, GTP => riboflavin/FMN/FAD (M00125)
Tetrahydrofolate biosynthesis, GTP => THF (M00126)
Thiamine biosynthesis, prokaryotes, AIR (+ DXP/tyrosine) => TMP/TPP (M00127)
Adenine ribonucleotide biosynthesis, IMP => ADP,ATP (M00049)
Pyrimidine ribonucleotide biosynthesis, UMP => UDP/UTP,CDP/CTP (M00052)
NAD biosynthesis, aspartate => quinolinate => NAD (M00115)
Menaquinone biosynthesis, chorismate (+ polyprenyl-PP) => menaquinol (M00116)
Ubiquinone biosynthesis, prokaryotes, chorismate (+ polyprenyl-PP) => ubiquinol (M00117)
Glutathione biosynthesis, glutamate => glutathione (M00118)
Pantothenate biosynthesis, valine/L-aspartate => pantothenate (M00119)
Coenzyme A biosynthesis, pantothenate => CoA (M00120)
Heme biosynthesis, plants and bacteria, glutamate => heme (M00121)
Cobalamin biosynthesis, cobyrinate a,c-diamide => cobalamin (M00122)
Biotin biosynthesis, pimeloyl-ACP/CoA => biotin (M00123)
Pyridoxal phosphate biosynthesis, erythrose-4P => pyridoxal-P (M00124)
Pimeloyl-ACP biosynthesis, BioC-BioH pathway, malonyl-ACP => pimeloyl-ACP (M00572)
Siroheme biosynthesis, glutamyl-tRNA => siroheme (M00846)
Lipoic acid biosynthesis, plants and bacteria, octanoyl-ACP => dihydrolipoyl-E2/H (M00881)
Molybdenum cofactor biosynthesis, GTP => molybdenum cofactor (M00880)
